KBase model GCF_000767465.1: Alanine, aspartate and glutamate metabolism
Organism: Novosphingobium pentaromativorans US6-1
15 reactions and 28 genes.
The model file names no subsystems; reactions are grouped by the subsystem or pathway that their identifiers have in BiGG, VMH, KEGG or MetaCyc, so a group may be only a fragment of its pathway.

1. Succinate-semialdehyde:NADP+ oxidoreductase, EC 1.2.1.16, 1.2.1.79
   H2O + NADP + 4-Oxobutanoate → NADPH + Succinate + 2 H+  (cytosol)
   Genes: JI59_RS21850 and JI59_RS23640 and JI59_RS12135

2. L-Aspartic acid:oxygen oxidoreductase (deaminating), EC 1.4.3.16, 1.4.3.2
   H2O + O2 + L-Aspartate → NH3 + H2O2 + Oxaloacetate  (cytosol)
   Genes: JI59_RS12435

3. L-Aspartate:2-oxoglutarate aminotransferase, EC 2.6.1.1
   2-Oxoglutarate + L-Aspartate ⇌ L-Glutamate + Oxaloacetate  (cytosol)
   Genes: JI59_RS07535 and JI59_RS21285 and JI59_RS13555 and JI59_RS09870 and JI59_RS05610 and JI59_RS23985 and JI59_RS19810 and JI59_RS05970

4. L-glutamine:D-fructose-6-phosphate isomerase (deaminating), EC 2.6.1.16
   L-Glutamine + D-fructose-6-phosphate ⇌ L-Glutamate + D-Glucosamine phosphate  (cytosol)
   Genes: JI59_RS17625

5. (S)-1-pyrroline-5-carboxylate:NAD+ oxidoreductase, EC 1.5.1.12
   2 H2O + NAD + 1-Pyrroline-5-carboxylate ⇌ NADH + L-Glutamate + H+  (cytosol)
   Genes: JI59_RS06690

6. L-Glutamate:NAD+ oxidoreductase (deaminating), EC 1.4.1.2, 1.4.1.3, 1.4.1.4
   H2O + NAD + L-Glutamate ⇌ NADH + NH3 + 2-Oxoglutarate + H+  (cytosol)
   Genes: JI59_RS13600

7. L-Glutamate:NADP+ oxidoreductase (deaminating), EC 1.4.1.3, 1.4.1.4
   H2O + NADP + L-Glutamate ⇌ NADPH + NH3 + 2-Oxoglutarate + H+  (cytosol)
   Genes: JI59_RS08525

8. L-Glutamate:NADP+ oxidoreductase (transaminating), EC 1.4.1.13
   NADP + 2 L-Glutamate ⇌ NADPH + 2-Oxoglutarate + L-Glutamine + H+  (cytosol)
   Genes: JI59_RS10745 and JI59_RS10740

9. L-aspartate:L-glutamine amido-ligase (AMP-forming), EC 6.3.5.4
   H2O + ATP + L-Aspartate + L-Glutamine → PPi + AMP + L-Glutamate + 2 H+ + L-Asparagine  (cytosol)
   Genes: JI59_RS06715 and JI59_RS15505

10. L-Glutamate:ammonia ligase (ADP-forming), EC 6.3.1.2
   ATP + NH3 + L-Glutamate → ADP + Phosphate + L-Glutamine + H+  (cytosol)
   Genes: JI59_RS08755

11. L-Glutamine amidohydrolase, EC 3.5.1.2, 3.5.1.38, 6.3.5.4
   H2O + L-Glutamine → NH3 + L-Glutamate  (cytosol)
   Genes: JI59_RS01135 or (JI59_RS09685 and JI59_RS06130)

12. L-Alanine:glyoxylate aminotransferase, EC 2.6.1.44
   L-Alanine + Glyoxalate ⇌ Pyruvate + Glycine  (cytosol)
   Genes: JI59_RS05795

13. L-Alanine:NAD+ oxidoreductase (deaminating), EC 1.4.1.1
   H2O + NAD + L-Alanine ⇌ NADH + NH3 + Pyruvate + H+  (cytosol)
   Genes: JI59_RS09815

14. L-Citrulline:L-aspartate ligase (AMP-forming), EC 6.3.4.5
   ATP + L-Aspartate + Citrulline ⇌ PPi + AMP + 2 H+ + L-Argininosuccinate  (cytosol)
   Genes: JI59_RS15165

15. 2-(Nomega-L-arginino)succinate arginine-lyase (fumarate-forming), EC 4.3.2.1
   L-Argininosuccinate ⇌ L-Arginine + Fumarate  (cytosol)
   Genes: JI59_RS09195